AGORA2 Escherichia coli KTE216: Ubiquinone and other terpenoid-quinone biosynthesis
Organism: Escherichia coli KTE216
28 reactions and 19 genes.

- 2-Octaprenyl-3-methyl-6-methoxy-1,4-benzoquinone + NADPH + O2 -> H2O + NADP+ + 2-Octaprenyl-3-methyl-5-hydroxy-6-methoxy-1,4-benzoquinone in the cytosol. oxidoreductase (EC 1.14.13.-), encoded by 1181762.3.1039_16.peg.
- S-Adenosyl-L-methionine + 2-Octaprenyl-3-methyl-5-hydroxy-6-methoxy-1,4-benzoquinone <-> S-Adenosyl-L-homocysteine + Ubiquinone-8 in the cytosol. 3-demethylubiquinone-9 3-o-methyltransferase (EC 2.1.1.64), encoded by 1181762.3.2942_11.peg or 1181762.3.2942_11.peg or 1181762.3.320_11.peg or 1181762.3.320_11.peg.
- S-Adenosyl-L-homocysteine + Menaquinol 7 + NADP+ -> 2-Demethylmenaquinone 7 + S-Adenosyl-L-methionine + NADPH in the cytosol. S-adenosylmethione,2-demthylmenaquinone methyltransferase (menaquinone 7), no gene assigned.
- 2-Demethylmenaquinone 7 + CO2 + NADH + Diphosphate -> 1,4-Dihydroxy-2-naphthoate + all-trans-Heptaprenyl diphosphate + NAD+ in the cytosol. 1,4-dihydroxy-2-naphthoate polyprenyltransferase (EC 2.5.1.74), no gene assigned.
- 1,4-Dihydroxy-2-naphthoate + all-trans-Octaprenyl diphosphate -> 2-Demethylmenaquinone 8 + CO2 + H+ + Diphosphate in the cytosol. 1,4-dihydroxy-2-naphthoate octaprenyltransferase, encoded by 1181762.3.4833.peg.
- 2-Demethylmenaquinone 8 + S-Adenosyl-L-methionine <-> S-Adenosyl-L-homocysteine + H+ + Menaquinone 8 in the cytosol. S-adenosylmethione:2-demthylmenaquinone methyltransferase (menaquinone 8), encoded by 1181762.3.1087.peg or 1181762.3.4729.peg.
- 1,4-Dihydroxy-2-naphthoate + H+ + all-trans-Octaprenyl diphosphate -> 2-Demethylmenaquinol 8 + CO2 + Diphosphate in the cytosol. 1,4-dihydroxy-2-naphthoate octaprenyltransferase (EC 2.5.1.74), no gene assigned.
- 2-Demethylmenaquinol 8 + S-Adenosyl-L-methionine -> S-Adenosyl-L-homocysteine + H+ + Menaquinol 8 in the cytosol. S-adenosylmethione:2-demthylmenaquinole methyltransferase (menaquinone 8) (EC 2.1.1.163), no gene assigned.
- 2-Octaprenyl-3-methyl-5-hydroxy-6-methoxy-1,4-benzoquinol + S-Adenosyl-L-methionine -> S-Adenosyl-L-homocysteine + H+ + Ubiquinol-8 in the cytosol. 3-Dimethylubiquinonol 3-methyltransferase (EC 2.1.1.64), no gene assigned.
- 2-Octaprenyl-6-hydroxyphenol + S-Adenosyl-L-methionine -> 2-Octaprenyl-6-methoxyphenol + S-Adenosyl-L-homocysteine + H+ in the cytosol. 2-octaprenyl-6-hydroxyphenol methylase (EC 2.1.1.222, 2.1.1.64), encoded by 1181762.3.2942_11.peg or 1181762.3.2942_11.peg or 1181762.3.320_11.peg or 1181762.3.320_11.peg.
- 2-Octaprenyl-6-methoxyphenol + O2 -> 2-Octaprenyl-6-methoxy-1,4-benzoquinone + H2O in the cytosol. 2-octaprenyl-6-methoxyphenol hydroxylase (EC 1.14.13.-), encoded by 1181762.3.3608.peg.
- 2-Octaprenyl-6-methoxyphenol + 2 ATP + 3 H2O + NAD+ -> 2-Octaprenyl-6-methoxy-1,4-benzoquinol + 2 ADP + 3 H+ + NADH + 2 phosphate in the cytosol. 2-octaprenyl-6-methoxyphenol hydroxylase (anaerobic) (EC 1.14.13.-), no gene assigned.
- 2-Octaprenyl-6-methoxy-1,4-benzoquinol + S-Adenosyl-L-methionine -> 2-Octaprenyl-3-methyl-6-methoxy- 1,4-benzoquinol + S-Adenosyl-L-homocysteine + H+ in the cytosol. 2-Octaprenyl-6-methoxy-benzoquinol methylase (EC 2.1.1.201), no gene assigned.
- 2-Octaprenyl-3-methyl-6-methoxy- 1,4-benzoquinol + 2 ATP + 3 H2O + NAD+ -> 2-Octaprenyl-3-methyl-5-hydroxy-6-methoxy-1,4-benzoquinol + 2 ADP + 3 H+ + NADH + 2 phosphate in the cytosol. 2-Octaprenyl-3-methyl-6-methoxy-1,4-benzoquinol hydroxylase (anaerobic) (EC 1.14.13.-), no gene assigned.
- chorismate -> 4-hydroxybenzoate + Pyruvate in the cytosol. Chorismate pyruvate lyase (EC 4.1.3.40), encoded by 1181762.3.4945_1.peg.
- 4-hydroxybenzoate + all-trans-Octaprenyl diphosphate -> 3-Octaprenyl-4-hydroxybenzoate + Diphosphate in the cytosol. Hydroxybenzoate octaprenyltransferase (EC 2.5.1.39), encoded by 1181762.3.4946_4.peg.
- 3-Octaprenyl-4-hydroxybenzoate + H+ -> 2-Octaprenylphenol + CO2 in the cytosol. Octaprenyl-hydroxybenzoate decarboxylase (EC 4.1.1.-), encoded by 1181762.3.4737_6.peg.
- 2-Octaprenylphenol + H+ + NADPH + O2 -> 2-Octaprenyl-6-hydroxyphenol + H2O + NADP+ in the cytosol. R04987 (EC 1.14.13.-), encoded by 1181762.3.3607.peg.
- 2-Octaprenylphenol + 2 ATP + 3 H2O + NAD+ -> 2-Octaprenyl-6-hydroxyphenol + 2 ADP + 3 H+ + NADH + 2 phosphate in the cytosol. 2-Octaprenylphenol hydroxylase (anaerobic), no gene assigned.
- 2-Oxoglutarate + H+ + Isochorismate <-> 2-Succinyl-6-hydroxy-2,4-cyclohexadiene-1-carboxylate + CO2 + Pyruvate in the cytosol. 2 succinyl 6 hydroxy 2 4 cyclohexadiene 1 carboxylate synthase (EC 4.2.99.20, 2.2.1.9), no gene assigned.
- 2-Succinyl-6-hydroxy-2,4-cyclohexadiene-1-carboxylate -> H2O + o-Succinylbenzoate in the cytosol. O-succinylbenzoate-CoA synthase (EC 4.2.1.-), encoded by 1181762.3.2974.peg.
- ATP + CoA + o-Succinylbenzoate -> AMP + Diphosphate + O-Succinylbenzoyl-CoA in the cytosol. o-succinylbenzoate-CoA ligase (EC 6.2.1.26), encoded by 1181762.3.2973.peg.
- H+ + O-Succinylbenzoyl-CoA -> 1,4-Dihydroxy-2-naphthoyl-CoA + H2O in the cytosol. 1,4-dihydroxy-2-naphthoyl-CoA synthase, encoded by A177_RS05370.
- 1,4-Dihydroxy-2-naphthoyl-CoA + H2O -> CoA + 1,4-Dihydroxy-2-naphthoate + H+ in the cytosol. 1,4-dihydroxy-2-naphthoyl-CoA hydrolase, encoded by 1181762.3.2235.peg.
- O-Succinylbenzoyl-CoA -> CoA + 1,4-Dihydroxy-2-naphthoate in the cytosol. naphthoate synthase (EC 4.1.3.36), encoded by 1181762.3.2975.peg.
- chorismate <-> Isochorismate in the cytosol. isochorismate synthase (EC 5.4.99.6), encoded by 1181762.3.2978.peg.
- 2-Oxoglutarate + H+ + Isochorismate -> 2-Succinyl-5-enolpyruvyl-6-hydroxy-3-cyclohexene-1-carboxylate + CO2 in the cytosol. 2-succinyl-5-enolpyruvyl-6-hydroxy-3-cyclohexene-1-carboxylic-acid synthase (EC 2.2.1.9), encoded by 1181762.3.2977.peg.
- 2-Succinyl-5-enolpyruvyl-6-hydroxy-3-cyclohexene-1-carboxylate -> 2-Succinyl-6-hydroxy-2,4-cyclohexadiene-1-carboxylate + Pyruvate in the cytosol. 2-succinyl-6-hydroxy-2,4-cyclohexadiene-1-carboxylate synthase (EC 4.2.99.20), encoded by 1181762.3.2976.peg.